# Metabolic pathways - Tachyglossus aculeatus (Australian echidna) (part 13 of 13)
KEGG pathway tacu01100
Organism: Tachyglossus aculeatus (Australian echidna) (Eukaryotes > Animals > Mammals > Monotremata)
Derived from the reference map by orthology, which does not show that the pathway is active here.
Only part of this genome's gene assignments is listed here.

## Further reactions
- 15H-11,12-EETA <=> 11,12,15-THETA. 15H-11,12-EETA + H2O <=> 11,12,15-THETA (R07044, EC 1.14.14.1). Catalysed by cytochrome P450 family 2 subfamily J: 119933691.
- 11H-14,15-EETA <=> 11,14,15-THETA. 11H-14,15-EETA + H2O <=> 11,14,15-THETA (R07045, EC 1.14.14.1). Catalysed by cytochrome P450 family 2 subfamily J: 119933691.
- 19(S)-HETE <=> Arachidonate. Arachidonate + [Reduced NADPH---hemoprotein reductase] + Oxygen <=> 19(S)-HETE + [Oxidized NADPH---hemoprotein reductase] + H2O (R07046, EC 1.14.14.1, 1.14.14.80, 1.14.14.-). Catalysed by cytochrome P450 family 2 subfamily E1: 119925511; cytochrome P450 family 2 subfamily J: 119933691; long-chain fatty acid omega-monooxygenase: 119935614.
- 9(10)-EpOME <=> Linoleate. Linoleate + Oxygen + NADPH + H+ <=> 9(10)-EpOME + NADP+ + H2O (R07055, EC 1.14.14.1, 1.14.14.-). Catalysed by cytochrome P450 family 2 subfamily E1: 119925511; cytochrome P450 family 2 subfamily J: 119933691.
- 12(13)-EpOME <=> Linoleate. Linoleate + Oxygen + NADPH + H+ <=> 12(13)-EpOME + NADP+ + H2O (R07056, EC 1.14.14.1, 1.14.14.-). Catalysed by cytochrome P450 family 2 subfamily E1: 119925511; cytochrome P450 family 2 subfamily J: 119933691.
- 1-(1-Alkenyl)-sn-glycero-3-phosphoethanolamine <=> O-1-Alk-1-enyl-2-acyl-sn-glycero-3-phosphoethanolamine. O-1-Alk-1-enyl-2-acyl-sn-glycero-3-phosphoethanolamine + H2O <=> 1-(1-Alkenyl)-sn-glycero-3-phosphoethanolamine + Carboxylate (R07379, EC 3.1.1.4). Catalysed by phospholipase B1, membrane-associated: PLB1; cytosolic phospholipase A2: PLA2G4F, PLA2G4D, PLA2G4E, 119920908, PLA2G4A, PLA2G4C; calcium-independent phospholipase A2: PLA2G6; HRAS-like suppressor 3: 119943410.
- 1-(1-Alkenyl)-sn-glycero-3-phosphoethanolamine <=> 1-(1-Alkenyl)-sn-glycerol. 1-(1-Alkenyl)-sn-glycero-3-phosphoethanolamine + H2O <=> 1-(1-Alkenyl)-sn-glycerol + Ethanolamine phosphate (R07380, EC 3.1.4.-). Catalysed by ectonucleotide pyrophosphatase/phosphodiesterase family member 6: ENPP6 (119935708).
- 1-(1-Alkenyl)-sn-glycero-3-phosphoethanolamine <=> 1-(1-Alkenyl)-sn-glycero-3-phosphate. 1-(1-Alkenyl)-sn-glycero-3-phosphoethanolamine + H2O <=> 1-(1-Alkenyl)-sn-glycero-3-phosphate + Ethanolamine (R07388, EC 3.1.4.39). Catalysed by ectonucleotide pyrophosphatase/phosphodiesterase family member 2: ENPP2 (119926722); lysophospholipase D: GDPD1 (119939228), GDPD3 (119942527).
- 4-Fluoromuconolactone <=> 2-Maleylacetate. 4-Fluoromuconolactone + H2O <=> 2-Maleylacetate + Hydrofluoric acid (R08121, EC 3.1.1.45). Catalysed by carboxymethylenebutenolidase: CMBL.
- 9-cis-Retinol <=> 9-cis-Retinal. 9-cis-Retinol + NAD+ <=> 9-cis-Retinal + NADH + H+ (R08382, EC 1.1.1.315). Catalysed by 11-cis-retinol dehydrogenase / 3alpha-hydroxysteroid dehydrogenase: RDH5.
- 9-cis-Retinal <=> 9-cis-Retinoic acid. 9-cis-Retinal + Oxygen + H2O <=> 9-cis-Retinoic acid + Hydrogen peroxide (R08384, EC 1.2.3.1). Catalysed by aldehyde oxidase: AOX1.
- 9-cis-Retinal <=> 9-cis-Retinoic acid. 9-cis-Retinal + NAD+ + H2O <=> 9-cis-Retinoic acid + NADH + H+ (R08385, EC 1.2.1.36). Catalysed by retinal dehydrogenase: ALDH1A3, ALDH1A2, ALDH1A1.
- 9-cis-Retinol <=> 9-cis-Retinal. 9-cis-Retinol + NADP+ <=> 9-cis-Retinal + NADPH + H+ (R08383, EC 1.1.1.-). Catalysed by dehydrogenase/reductase SDR family member 4: 119921062; retinol dehydrogenase 11: 119944623; retinol dehydrogenase 12: 119944797.
- Allopregnanolone <=> 5alpha-Pregnane-3alpha,17alpha-diol-20-one. Allopregnanolone + [Reduced NADPH---hemoprotein reductase] + Oxygen <=> 5alpha-Pregnane-3alpha,17alpha-diol-20-one + [Oxidized NADPH---hemoprotein reductase] + H2O (R13213, EC 1.14.14.19). Catalysed by steroid 17alpha-monooxygenase / 17alpha-hydroxyprogesterone deacetylase: 119938334.
- N-Acetyl-D-galactosamine <=> N-Acetyl-alpha-D-galactosamine 1-phosphate. N-Acetyl-D-galactosamine + ATP <=> N-Acetyl-alpha-D-galactosamine 1-phosphate + ADP (R08967, EC 2.7.1.157). Catalysed by N-acetylgalactosamine kinase: 119928750, GALK2 (119931547).
- Links Long-chain acyl-CoA and CoA. Long-chain acyl-CoA + H2O <=> Long-chain fatty acid + CoA (R09450, EC 3.1.2.2). Catalysed by acyl-coenzyme A thioesterase 1/2/4: 119944627; acyl-coenzyme A thioesterase THEM4: THEM4 (119947101); acyl-coenzyme A thioesterase 7: ACOT7; acyl-coenzyme A thioesterase THEM5: THEM5 (119947400); acyl-coenzyme A thioesterase MBLAC2: MBLAC2 (119944793).
- FADH2 <=> FAD. FAD + NADPH + H+ <=> FADH2 + NADP+ (R09520, EC 1.5.1.30). Catalysed by biliverdin reductase / flavin reductase: BLVRB.
- Phosphatidylinositol-3,4,5-trisphosphate <=> 1-Phosphatidyl-1D-myo-inositol 3,4-bisphosphate. Phosphatidylinositol-3,4,5-trisphosphate + H2O <=> 1-Phosphatidyl-1D-myo-inositol 3,4-bisphosphate + Orthophosphate (R09827, EC 3.1.3.36, 3.1.3.86). Catalysed by inositol polyphosphate 5-phosphatase INPP5B/F: OCRL, INPP5B; phosphatidylinositol-3,4,5-trisphosphate 5-phosphatase 1: INPP5D (119930937); phosphatidylinositol-3,4,5-trisphosphate 5-phosphatase 2: INPPL1 (119943861); inositol polyphosphate 5-phosphatase INPP5E: INPP5E; synaptojanin: SYNJ1, SYNJ2.
- Leukotriene C4 <=> Leukotriene D4. Leukotriene C4 + H2O <=> Leukotriene D4 + L-Glutamate (R09875, EC 3.4.19.14). Catalysed by gamma-glutamyltranspeptidase / glutathione hydrolase / leukotriene-C4 hydrolase: GGT1, GGT5.
- 2,3-Epoxymenaquinone <=> Menaquinol. 2,3-Epoxymenaquinone + Gla protein + H2O <=> Menaquinol + Gla protein precursor + CO2 + Oxygen (R09991, EC 4.1.1.90). Catalysed by vitamin K-dependent gamma-carboxylase: GGCX.
- 2,3-Epoxymenaquinone <=> Menaquinone. 2,3-Epoxymenaquinone + Dithiothreitol <=> Menaquinone + Oxidized dithiothreitol + H2O (R09992, EC 1.17.4.4). Catalysed by vitamin-K-epoxide reductase (warfarin-sensitive): VKORC1L1, VKORC1.
- Linamarin <=> Acetone cyanohydrin. Linamarin + H2O <=> Acetone cyanohydrin + beta-D-Glucose (R10040, EC 3.2.1.21). Catalysed by beta-glucosidase: 119933013.
- N-Acetylaspartylglutamylglutamate <=> N-Acetylaspartylglutamate. N-Acetylaspartylglutamylglutamate + H2O <=> N-Acetylaspartylglutamate + L-Glutamate (R10688, EC 3.4.17.21). Catalysed by glutamate carboxypeptidase II (folate hydrolase 1): 119941372.
- N-Acetylaspartylglutamate <=> N-Acetyl-L-aspartate. ATP + N-Acetyl-L-aspartate + L-Glutamate <=> ADP + Orthophosphate + N-Acetylaspartylglutamate (R10678, EC 6.3.2.41, 6.3.2.42). Catalysed by beta-citrylglutamate/N-acetylaspartylglutamate synthase: RIMKLB; N-acetylaspartylglutamate/N-acetylaspartylglutamylglutamate synthase: RIMKLA (119928638).
- N-Acetylaspartylglutamate <=> N-Acetyl-L-aspartate. N-Acetylaspartylglutamate + H2O <=> N-Acetyl-L-aspartate + L-Glutamate (R10687, EC 3.4.17.21). Catalysed by glutamate carboxypeptidase II (folate hydrolase 1): 119941372.
- N-Acetylaspartylglutamylglutamate <=> N-Acetylaspartylglutamate. ATP + N-Acetylaspartylglutamate + L-Glutamate <=> ADP + Orthophosphate + N-Acetylaspartylglutamylglutamate (R10693, EC 6.3.2.42). Catalysed by N-acetylaspartylglutamate/N-acetylaspartylglutamylglutamate synthase: RIMKLA.
- Very-long-chain (3R)-3-hydroxyacyl-CoA <=> Very-long-chain 3-oxoacyl-CoA. Very-long-chain (3R)-3-hydroxyacyl-CoA + NADP+ <=> Very-long-chain 3-oxoacyl-CoA + NADPH + H+ (R10826, EC 1.1.1.330). Catalysed by 17beta-estradiol 17-dehydrogenase / very-long-chain 3-oxoacyl-CoA reductase: HSD17B12.
- Very-long-chain (3R)-3-hydroxyacyl-CoA <=> Very-long-chain trans-2,3-dehydroacyl-CoA. Very-long-chain (3R)-3-hydroxyacyl-CoA <=> Very-long-chain trans-2,3-dehydroacyl-CoA + H2O (R10827, EC 4.2.1.134). Catalysed by very-long-chain (3R)-3-hydroxyacyl-CoA dehydratase: HACD2 (119928748), HACD1 (119936220), HACD3 (119945777), HACD4 (119949098).
- 1-Phosphatidyl-1D-myo-inositol 3,5-bisphosphate <=> 1-Phosphatidyl-1D-myo-inositol 5-phosphate. 1-Phosphatidyl-1D-myo-inositol 3,5-bisphosphate + H2O <=> 1-Phosphatidyl-1D-myo-inositol 5-phosphate + Orthophosphate (R10928, EC 3.1.3.95). Catalysed by myotubularin: MTM1; myotubularin-related protein 1/2: MTMR1 (119929630), MTMR2 (119941378); myotubularin-related protein 3/4: MTMR4 (119939172), MTMR3 (119942697); myotubularin-related protein 6/7/8: MTMR8 (119929651), MTMR7 (119935842), MTMR6 (119941337); myotubularin-related protein 14: MTMR14 (119950513).
- 1-Phosphatidyl-1D-myo-inositol 5-phosphate <=> 1-Phosphatidyl-D-myo-inositol 4,5-bisphosphate. ATP + 1-Phosphatidyl-1D-myo-inositol 5-phosphate <=> ADP + 1-Phosphatidyl-D-myo-inositol 4,5-bisphosphate (R05803, EC 2.7.1.149). Catalysed by 1-phosphatidylinositol-5-phosphate 4-kinase: PIP4K2C (119933101), PIP4K2B (119934902), PIP4K2A (119936137).
- (S)-2-Aminobutanoate <=> 2-Oxobutanoate. (S)-2-Aminobutanoate + 2-Oxoglutarate <=> 2-Oxobutanoate + L-Glutamate (R10991, EC 2.6.1.42). Catalysed by branched-chain amino acid aminotransferase: BCAT2, BCAT1.
- (S)-2-Aminobutanoate <=> 2-Oxobutanoate. L-Alanine + 2-Oxobutanoate <=> Pyruvate + (S)-2-Aminobutanoate (R10992, EC 2.6.1.44). Catalysed by alanine-glyoxylate transaminase / (R)-3-amino-2-methylpropionate-pyruvate transaminase: AGXT2.
- (S)-2-Aminobutanoate <=> gamma-L-Glutamyl-L-2-aminobutyrate. ATP + L-Glutamate + (S)-2-Aminobutanoate <=> ADP + Orthophosphate + gamma-L-Glutamyl-L-2-aminobutyrate (R10993, EC 6.3.2.2). Catalysed by glutamate---cysteine ligase catalytic subunit: GCLC; glutamate---cysteine ligase regulatory subunit: GCLM.
- gamma-L-Glutamyl-L-2-aminobutyrate <=> Ophthalmate. ATP + gamma-L-Glutamyl-L-2-aminobutyrate + Glycine <=> ADP + Orthophosphate + Ophthalmate (R10994, EC 6.3.2.3). Catalysed by glutathione synthase: GSS.
- Isomaltose <=> D-Glucose. Isomaltose + H2O <=> alpha-D-Glucose + D-Glucose (R01718, EC 3.2.1.10). Catalysed by sucrase-isomaltase: SI.
- 1-Phosphatidyl-1D-myo-inositol 3,5-bisphosphate <=> 1-Phosphatidyl-1D-myo-inositol 3-phosphate. 1-Phosphatidyl-1D-myo-inositol 3,5-bisphosphate + H2O <=> 1-Phosphatidyl-1D-myo-inositol 3-phosphate + Orthophosphate (R12124, EC 3.1.3.-). Catalysed by phosphatidylinositol 3,5-bisphosphate 5-phosphatase: FIG4 (119940765).
- Polyprenol <=> Dolichol. Dolichol + NADP+ <=> Polyprenol + NADPH + H+ (R12299, EC 1.3.1.94). Catalysed by 3-oxo-5-alpha-steroid 4-dehydrogenase 3 / polyprenol reductase: SRD5A3.
- Dolichol <=> Dolichyl phosphate. CTP + Dolichol <=> CDP + Dolichyl phosphate (R01018, EC 2.7.1.108). Catalysed by dolichol kinase: DOLK (119927135).
- Dolichol <=> Dolichal. Dolichol + NADP+ <=> Dolichal + NADPH + H+ (R13403, EC 1.1.1.441). Catalysed by polyprenol dehydrogenase [NAD(P)H]: DHRSX (119937541).
- Dolichal <=> ditrans,polycis-Polyprenal. Dolichal + NADP+ <=> ditrans,polycis-Polyprenal + NADPH + H+ (R13444, EC 1.3.1.94). Catalysed by 3-oxo-5-alpha-steroid 4-dehydrogenase 3 / polyprenol reductase: SRD5A3.
- C22972 <=> C22966 + Hexadecanoic acid. C22972 + H2O <=> C22966 + Hexadecanoic acid (R12687, EC 3.-.-.-). Catalysed by GPI inositol-deacylase: PGAP1.
- C22966 <=> C22967. C22966 + H2O <=> C22967 + Unsaturated fatty acid (R13395, EC 3.1.1.-). Catalysed by post-GPI attachment to proteins factor 3: PGAP3.
- Daidzin <=> Daidzein. Daidzin + H2O <=> Daidzein + beta-D-Glucose (R13051, EC 3.2.1.21). Catalysed by beta-glucosidase: 119933013.
- Sialyl-3-paragloboside <=> IV4GalNAcb-SPG ganglioside. Sialyl-3-paragloboside + UDP-N-acetyl-D-galactosamine <=> IV4GalNAcb-SPG ganglioside + UDP (R13169, EC 2.4.1.165). Catalysed by beta-1,4-N-acetylgalactosaminyltransferase 2: B4GALNT2 (119934664).
- Globo-H <=> Globo-A. Globo-H + UDP-N-acetyl-D-galactosamine <=> Globo-A + UDP (R13171, EC 2.4.1.40). Catalysed by histo-blood group ABO system transferase: 119927329.
- Globo-H <=> Globo-B. Globo-H + UDP-D-galactose <=> Globo-B + UDP (R13172, EC 2.4.1.37). Catalysed by histo-blood group ABO system transferase: 119927329.
- Type II A antigen <=> III3,IV2Fuca,IV3GalNAca-nLc4-Cer. Type II A antigen + GDP-L-fucose <=> III3,IV2Fuca,IV3GalNAca-nLc4-Cer + GDP (R13173, EC 2.4.1.65). Catalysed by galactoside 3(4)-fucosyltransferase 3: 119920826, 119923885.
- 5alpha-Pregnane-3,20-dione <=> 5alpha-Pregnan-17alpha-ol-3,20-dione. 5alpha-Pregnane-3,20-dione + [Reduced NADPH---hemoprotein reductase] + Oxygen <=> 5alpha-Pregnan-17alpha-ol-3,20-dione + [Oxidized NADPH---hemoprotein reductase] + H2O (R13212, EC 1.14.14.19). Catalysed by steroid 17alpha-monooxygenase / 17alpha-hydroxyprogesterone deacetylase: 119938334.
- (GlcN)1 (Man)3 (EtN)2 (P)2 (protein)1 (Ino-P)1 <=> (GalNAc)1 (GlcN)1 (Man)3 (EtN)2 (P)2 (protein)1 (Ino-P)1. UDP-N-acetyl-D-galactosamine + G13046 <=> UDP + G13350 (R13390). Catalysed by post-GPI attachment to proteins factor 4: PGAP4 (119948020), 119948021.
- Polyprenol <=> ditrans,polycis-Polyprenal. Polyprenol + NAD+ <=> ditrans,polycis-Polyprenal + NADH + H+ (R13402, EC 1.1.1.441). Catalysed by polyprenol dehydrogenase [NAD(P)H]: DHRSX.
- 21-Deoxycortisol <=> 11beta-Hydroxyandrost-4-ene-3,17-dione. 21-Deoxycortisol + [Reduced NADPH---hemoprotein reductase] + Oxygen <=> 11beta-Hydroxyandrost-4-ene-3,17-dione + Acetate + [Oxidized NADPH---hemoprotein reductase] + H2O (R13460, EC 1.14.14.32). Catalysed by steroid 17alpha-monooxygenase / 17alpha-hydroxyprogesterone deacetylase: 119938334.
- Acyl-[acyl-carrier protein] + Malonyl-[acyl-carrier protein] <=> 3-Oxoacyl-[acyl-carrier protein] + CO2 + Acyl-carrier protein (R02768, EC 2.3.1.179). Catalysed by 3-oxoacyl-[acyl-carrier-protein] synthase II: OXSM.

## Other genes on the map
- 119935129: ubiquinol-cytochrome c reductase iron-sulfur subunit [K00411; EC 7.1.1.8]
- 119940230: ubiquinol-cytochrome c reductase cytochrome c1 subunit [K00413]
- 119950306: ubiquinol-cytochrome c reductase core subunit 1 [K00414]
- 119942479: ubiquinol-cytochrome c reductase core subunit 2 [K00415]
- 119940254: ubiquinol-cytochrome c reductase subunit 6 [K00416]
- 119919458: ubiquinol-cytochrome c reductase subunit 8 [K00418]
- 119942583: ubiquinol-cytochrome c reductase subunit 9 [K00419]
- 119949451: ubiquinol-cytochrome c reductase subunit 10 [K00420]
- SCD (119938032): stearoyl-CoA desaturase (Delta-9 desaturase) [K00507; EC 1.14.19.1]
- B3GAT1 (119935039): galactosylgalactosylxylosylprotein 3-beta-glucuronosyltransferase 1 [K00735; EC 2.4.1.135]
- ST6GAL2 (119921163): beta-galactoside alpha-2,6-sialyltransferase (sialyltransferase 2) [K00779; EC 2.4.3.1]
- ATP4B (119941264): H+/K+-exchanging ATPase subunit beta [K01543; EC 7.2.2.19]
- ATP12A (119934175): non-gastric H+/K+-exchanging ATPase [K01544; EC 7.2.2.19]
- GLCE (119946014): heparosan-N-sulfate-glucuronate 5-epimerase [K01793; EC 5.1.3.17]
- ATP5PB (119930909): F-type H+-transporting ATPase subunit b [K02127]
- ATP5MC3 (119932317): F-type H+-transporting ATPase subunit c [K02128]
- ATP5MC2 (119933421): F-type H+-transporting ATPase subunit c [K02128]
- ATP5MC1 (119934641): F-type H+-transporting ATPase subunit c [K02128]
- ATP5ME (119948710): F-type H+-transporting ATPase subunit e [K02129]
- ATP5MF (119941966): F-type H+-transporting ATPase subunit f [K02130]
- ATP5PF (119945089): F-type H+-transporting ATPase subunit 6 [K02131]
- ATP5F1A (119925480): F-type H+-transporting ATPase subunit alpha [K02132]
- ATP5F1B (119933638): F-type H+-transporting ATPase subunit beta [K02133; EC 7.1.2.2]
- ATP5F1D (119950408): F-type H+-transporting ATPase subunit delta [K02134]
- ATP5F1E (119931537): F-type H+-transporting ATPase subunit epsilon [K02135]
- ATP5F1C (119921053): F-type H+-transporting ATPase subunit gamma [K02136]
- ATP5PO (119945181): F-type H+-transporting ATPase subunit O [K02137]
- ATP5PD (119921989): F-type H+-transporting ATPase subunit d [K02138]
- ATP5MG (119934577): F-type H+-transporting ATPase subunit g [K02140]
- ATP6V1H (119945475): V-type H+-transporting ATPase subunit H [K02144]
- ATP6V1A (119934062): V-type H+-transporting ATPase subunit A [K02145; EC 7.1.2.2]
- ATP6V0D1 (119919467): V-type H+-transporting ATPase subunit d [K02146]
- ATP6V0D2 (119927373): V-type H+-transporting ATPase subunit d [K02146]
- ATP6V1B1 (119926972): V-type H+-transporting ATPase subunit B [K02147]
- ATP6V1B2 (119928226): V-type H+-transporting ATPase subunit B [K02147]
- ATP6V1C1 (119927306): V-type H+-transporting ATPase subunit C [K02148]
- ATP6V1C2 (119928640): V-type H+-transporting ATPase subunit C [K02148]
- ATP6V1D (119923816): V-type H+-transporting ATPase subunit D [K02149]
- ATP6V1E1 (119946608): V-type H+-transporting ATPase subunit E [K02150]
- ATP6V1F (119933226): V-type H+-transporting ATPase subunit F [K02151]
- ATP6V1G1 (119926797): V-type H+-transporting ATPase subunit G [K02152]
- ATP6V1G3 (119927058): V-type H+-transporting ATPase subunit G [K02152]
- ATP6V1G2 (119947284): V-type H+-transporting ATPase subunit G [K02152]
- 119919751: V-type H+-transporting ATPase subunit e [K02153]
- ATP6V0E2 (119936150): V-type H+-transporting ATPase subunit e [K02153]
- 119950285: V-type H+-transporting ATPase subunit e [K02153]
- ATP6V0A4 (119934096): V-type H+-transporting ATPase subunit a [K02154]
- ATP6V0A1 (119935222): V-type H+-transporting ATPase subunit a [K02154]
- ATP6V0A2 (119941878): V-type H+-transporting ATPase subunit a [K02154]
- ATP6V0C (119941779): V-type H+-transporting ATPase 16kDa proteolipid subunit [K02155]
- 119937665: cytochrome c oxidase assembly protein subunit 11 [K02258]
- 119938502: cytochrome c oxidase assembly protein subunit 17 [K02260]
- 119946140: cytochrome c oxidase subunit 5a [K02264]
- 119934551: cytochrome c oxidase subunit 5b [K02265]
- 119942579: cytochrome c oxidase subunit 6A2, mitochondrial [K02266]
- 119945757: cytochrome c oxidase subunit 6b [K02267]
- 119926536: cytochrome c oxidase subunit 6c [K02268]
- 119929859: cytochrome c oxidase subunit 7b [K02271]
- 119944653: cytochrome c oxidase subunit 7c [K02272]
- FUOM (119925724): L-fucose mutarotase [K02431; EC 5.1.3.29]
- NDST1 (119919434): heparan sulfate N-deacetylase/N-sulfotransferase NDST1 [K02576; EC 3.5.1.-, 2.8.2.8]
- NDST2 (119925841): heparan sulfate N-deacetylase/N-sulfotransferase NDST2 [K02577; EC 3.5.1.-, 2.8.2.8]
- 119935683: heparan sulfate N-deacetylase/N-sulfotransferase NDST3 [K02578; EC 3.5.1.-, 2.8.2.8]
- NDST4 (119935729): heparan sulfate N-deacetylase/N-sulfotransferase NDST4 [K02579; EC 3.5.1.-, 2.8.2.8]
- SLC33A1 (119944631): MFS transporter, PAT family, solute carrier family 33 (acetyl-CoA transportor), member 1 [K03372; EC 2.3.1.-]
- ATP6V0B (119940392): V-type H+-transporting ATPase 21kDa proteolipid subunit [K03661]
- ATP6AP1 (119929558): V-type H+-transporting ATPase S1 subunit [K03662]
- 119932856: V-type H+-transporting ATPase S1 subunit [K03662]
- ST3GAL6 (119945252): N-acetyllactosaminide alpha-2,3-sialyltransferase (sialyltransferase 10) [K03792; EC 2.4.3.6]
- NDUFS4 (119944798): NADH dehydrogenase (ubiquinone) Fe-S protein 4 [K03937]
- NDUFS5 (119938051): NADH dehydrogenase (ubiquinone) Fe-S protein 5 [K03938]
- NDUFS6 (119948859): NADH dehydrogenase (ubiquinone) Fe-S protein 6 [K03939]
- NDUFV3 (119940155): NADH dehydrogenase (ubiquinone) flavoprotein 3 [K03944]
- NDUFA1 (119930116): NADH dehydrogenase (ubiquinone) 1 alpha subcomplex subunit 1 [K03945]
- NDUFA2 (119949486): NADH dehydrogenase (ubiquinone) 1 alpha subcomplex subunit 2 [K03946]
- NDUFA3 (119933203): NADH dehydrogenase (ubiquinone) 1 alpha subcomplex subunit 3 [K03947]
- COXFA4L2 (119933522): NADH dehydrogenase (ubiquinone) 1 alpha subcomplex subunit 4 [K03948]
- COXFA4 (119949688): NADH dehydrogenase (ubiquinone) 1 alpha subcomplex subunit 4 [K03948]
- NDUFA5 (119933532): NADH dehydrogenase (ubiquinone) 1 alpha subcomplex subunit 5 [K03949]
- 119930805: NADH dehydrogenase (ubiquinone) 1 alpha subcomplex subunit 6 [K03950]
- NDUFA6 (119936824): NADH dehydrogenase (ubiquinone) 1 alpha subcomplex subunit 6 [K03950]
- NDUFA7 (119949958): NADH dehydrogenase (ubiquinone) 1 alpha subcomplex subunit 7 [K03951]
- NDUFA8 (119927275): NADH dehydrogenase (ubiquinone) 1 alpha subcomplex subunit 8 [K03952]
- NDUFA9 (119946467): NADH dehydrogenase (ubiquinone) 1 alpha subcomplex subunit 9 [K03953]
- NDUFA10 (119930542): NADH dehydrogenase (ubiquinone) 1 alpha subcomplex subunit 10 [K03954]
- NDUFAB1 (119942124): NADH dehydrogenase (ubiquinone) 1 alpha/beta subcomplex 1, acyl-carrier protein [K03955]
- NDUFA11 (119950518): NADH dehydrogenase (ubiquinone) 1 alpha subcomplex subunit 11 [K03956]
- NDUFB1 (119930526): NADH dehydrogenase (ubiquinone) 1 beta subcomplex subunit 1 [K03957]
- NDUFB2 (119933660): NADH dehydrogenase (ubiquinone) 1 beta subcomplex subunit 2 [K03958]
- NDUFB3 (119930491): NADH dehydrogenase (ubiquinone) 1 beta subcomplex subunit 3 [K03959]
- NDUFB4 (119938354): NADH dehydrogenase (ubiquinone) 1 beta subcomplex subunit 4 [K03960]
- NDUFB5 (119925436): NADH dehydrogenase (ubiquinone) 1 beta subcomplex subunit 5 [K03961]
- NDUFB6 (119948029): NADH dehydrogenase (ubiquinone) 1 beta subcomplex subunit 6 [K03962]
- NDUFB7 (119950170): NADH dehydrogenase (ubiquinone) 1 beta subcomplex subunit 7 [K03963]
- NDUFB8 (119938270): NADH dehydrogenase (ubiquinone) 1 beta subcomplex subunit 8 [K03964]
- NDUFB9 (119940130): NADH dehydrogenase (ubiquinone) 1 beta subcomplex subunit 9 [K03965]
- NDUFB10 (119942439): NADH dehydrogenase (ubiquinone) 1 beta subcomplex subunit 10 [K03966]
- NDUFC1 (119935744): NADH dehydrogenase (ubiquinone) 1 subunit C1 [K03967]
- 119941475: NADH dehydrogenase (ubiquinone) 1 subunit C2 [K03968]
- GPAA1 (119940166): GPI-anchor transamidase subunit GAA1 [K05289]
- PIGK (119927067): GPI-anchor transamidase subunit K [K05290]
- PIGS (119939081): GPI-anchor transamidase subunit S [K05291]
- PIGT (119931795): GPI-anchor transamidase subunit T [K05292]
- PIGU (119937619): GPI-anchor transamidase subunit U [K05293]
- B4GALNT3 (119946501): beta-1,4-N-acetylgalactosaminyltransferase 3 [K09656; EC 2.4.1.244]
- 119947858: beta-1,4-N-acetylgalactosaminyltransferase 3 [K09656; EC 2.4.1.244]
- B4GALNT4 (119943384): beta-1,4-N-acetylgalactosaminyltransferase 4 [K09657; EC 2.4.1.244]
- CHST8 (119934862): carbohydrate 4-sulfotransferase 8 [K09672; EC 2.8.2.-]
- CHST9 (119945544): carbohydrate 4-sulfotransferase 9 [K09673; EC 2.8.2.-]
- CHST10 (119941532): carbohydrate 3-sulfotransferase 10 [K09674; EC 2.8.2.-]
- B3GAT2 (119941411): galactosylgalactosylxylosylprotein 3-beta-glucuronosyltransferase 2 [K10157; EC 2.4.1.135]
- FADS1 (119943638): acyl-CoA (8-3)-desaturase (Delta-5 desaturase) [K10224; EC 1.14.19.44]
- NDUFB11 (119930102): NADH dehydrogenase (ubiquinone) 1 beta subcomplex subunit 11 [K11351]
- NDUFA12 (119936832): NADH dehydrogenase (ubiquinone) 1 alpha subcomplex subunit 12 [K11352]
- NDUFA13 (119919913): NADH dehydrogenase (ubiquinone) 1 alpha subcomplex subunit 13 [K11353]
- PDHX (119943802): dihydrolipoamide dehydrogenase-binding protein of pyruvate dehydrogenase complex [K13997]
- PFKFB1 (119929723): 6-phosphofructo-2-kinase / fructose-2,6-biphosphatase 1 [K19028; EC 2.7.1.105, 3.1.3.46]
- PFKFB2 (119930394): 6-phosphofructo-2-kinase / fructose-2,6-biphosphatase 2 [K19029; EC 2.7.1.105, 3.1.3.46]
- PFKFB4 (119919975): 6-phosphofructo-2-kinase / fructose-2,6-biphosphatase 4 [K19030; EC 2.7.1.105, 3.1.3.46]

## Modules complete in this genome
- Steroid hormone biosynthesis, cholesterol => pregnenolone => progesterone (M00107)
- C21-Steroid hormone biosynthesis, progesterone => cortisol/cortisone (M00109)
- C19/C18-Steroid hormone biosynthesis, pregnenolone => androstenedione => estrone (M00110)
- Serine biosynthesis, glycerate-3P => serine (M00020)
- GABA (gamma-Aminobutyrate) shunt (M00027)
- Thyroid hormone biosynthesis, tyrosine => triiodothyronine/thyroxine (M00043)
- C10-C20 isoprenoid biosynthesis, non-plant eukaryotes (M00367)
- Urea cycle (M00029)
- Methionine degradation (M00035)
- Ubiquinone biosynthesis, eukaryotes, 4-hydroxybenzoate + polyprenyl-PP => ubiquinone (M00128)
- Ascorbate biosynthesis, animals, glucose-1P => ascorbate (M00129)
- Pyrimidine degradation, uracil => beta-alanine, thymine => 3-aminoisobutanoate (M00046)
- De novo purine biosynthesis, PRPP + glutamine => IMP (M00048)
- Adenine ribonucleotide biosynthesis, IMP => ADP,ATP (M00049)
- Guanine ribonucleotide biosynthesis, IMP => GDP,GTP (M00050)
- Pyrimidine ribonucleotide biosynthesis, UMP => UDP/UTP,CDP/CTP (M00052)
- Inositol phosphate metabolism, PI=> PIP2 => Ins(1,4,5)P3 => Ins(1,3,4,5)P4 (M00130)
- Inositol phosphate metabolism, Ins(1,3,4,5)P4 => Ins(1,3,4)P3 => myo-inositol (M00131)
- Inositol phosphate metabolism, Ins(1,3,4)P3 => phytate (M00132)
- Polyamine biosynthesis, arginine => ornithine => putrescine (M00134)
- Lysine degradation, lysine => saccharopine => acetoacetyl-CoA (M00032)
- Deoxyribonucleotide biosynthesis, ADP/GDP/CDP/UDP => dATP/dGTP/dCTP/dUTP (M00053)
- Methionine salvage pathway (M00034)
- Leucine degradation, leucine => acetoacetate + acetyl-CoA (M00036)
- beta-Oxidation, acyl-CoA synthesis (M00086)
- GABA biosynthesis, eukaryotes, putrescine => GABA (M00135)
- Lactosylceramide biosynthesis (M00066)
- C1-unit interconversion, eukaryotes (M00141)
- N-glycan precursor biosynthesis (M00055)
- O-glycan biosynthesis, mucin type core (M00056)
- Glycosaminoglycan biosynthesis, linkage tetrasaccharide (M00057)
- Glycosaminoglycan biosynthesis, chondroitin sulfate backbone (M00058)
- Glycosaminoglycan biosynthesis, heparan sulfate backbone (M00059)
- Cysteine biosynthesis, homocysteine + serine => cysteine (M00338)
- Melatonin biosynthesis, animals, tryptophan => serotonin => melatonin (M00037)
- Tryptophan metabolism, tryptophan => kynurenine => 2-aminomuconate (M00038)
- Catecholamine biosynthesis, tyrosine => dopamine => noradrenaline => adrenaline (M00042)
- Histidine degradation, histidine => N-formiminoglutamate => glutamate (M00045)
- Creatine pathway (M00047)
- NADH dehydrogenase (ubiquinone) Fe-S protein/flavoprotein complex, mitochondria (M00143)
- NADH dehydrogenase (ubiquinone) 1 alpha subcomplex (M00146)
- NADH dehydrogenase (ubiquinone) 1 beta subcomplex (M00147)
- Succinate dehydrogenase (ubiquinone) (M00148)
- Citrate cycle, first carbon oxidation, oxaloacetate => 2-oxoglutarate (M00010)
- Citrate cycle, second carbon oxidation, 2-oxoglutarate => oxaloacetate (M00011)
- Glycolysis, core module involving three-carbon compounds (M00002)
- Gluconeogenesis, oxaloacetate => fructose-6P (M00003)
- Pentose phosphate pathway (Pentose phosphate cycle) (M00004)
- PRPP biosynthesis, ribose-5P => PRPP (M00005)
- Pentose phosphate pathway, oxidative phase, glucose-6P => ribulose-5P (M00006)
- Glycolysis (Embden-Meyerhof pathway), glucose => pyruvate (M00001)
- Glutathione biosynthesis, glutamate => glutathione (M00118)
- Fatty acid elongation in endoplasmic reticulum (M00415)
- Pentose phosphate pathway, non-oxidative phase, fructose-6P => ribose-5P (M00007)
- Citrate cycle (TCA cycle, Krebs cycle) (M00009)
- Cholecalciferol biosynthesis (M00103)
- Glucuronate pathway (uronate pathway) (M00014)
- Proline biosynthesis, glutamate => proline (M00015)
- C5 isoprenoid biosynthesis, mevalonate pathway (M00095)
- Acylglycerol degradation (M00098)
- Sphingosine biosynthesis (M00099)
- Sphingosine degradation (M00100)
- Cholesterol biosynthesis, FPP => cholesterol (M00101)
- Propanoyl-CoA metabolism, propanoyl-CoA => succinyl-CoA (M00741)
- UDP-Glc biosynthesis, Glc => UDP-Glc (M00549)
- Betaine biosynthesis, choline => betaine (M00555)
- Glycine cleavage system (M00621)
- Galactose degradation, Leloir pathway, galactose => alpha-D-glucose-1P (M00632)
- UDP-Gal biosynthesis, Gal => UDP-Gal (M00554)
- Sulfoglycolipids biosynthesis, ceramide/1-alkyl-2-acylglycerol => sulfatide/seminolipid (M00067)
- Glycosphingolipid biosynthesis, globo-series, LacCer => Gb4Cer (M00068)
- Glycosphingolipid biosynthesis, ganglio series, LacCer => GT3 (M00069)
- Glycosphingolipid biosynthesis, lacto-series, LacCer => Lc4Cer (M00070)
- Glycosphingolipid biosynthesis, neolacto-series, LacCer => nLc4Cer (M00071)
- N-glycosylation by oligosaccharyltransferase (M00072)
- N-glycan precursor trimming (M00073)
- N-glycan biosynthesis, complex type (M00075)
- Dermatan sulfate degradation (M00076)
- Chondroitin sulfate degradation (M00077)
- V-type ATPase, eukaryotes (M00160)
- Heparan sulfate degradation (M00078)
- Keratan sulfate degradation (M00079)
- Fatty acid biosynthesis, initiation (M00082)
- Fatty acid biosynthesis, elongation (M00083)
- Pyruvate oxidation, pyruvate => acetyl-CoA (M00307)
- Fatty acid elongation in mitochondria (M00085)
- beta-Oxidation (M00087)
- Triacylglycerol biosynthesis (M00089)
- Phosphatidylcholine (PC) biosynthesis, choline => PC (M00090)
- Phosphatidylcholine (PC) biosynthesis, PE => PC (M00091)
- Phosphatidylethanolamine (PE) biosynthesis, ethanolamine => PE (M00092)
- Ceramide biosynthesis (M00094)
- beta-Oxidation, peroxisome, VLCFA (M00861)
- Fatty acid biosynthesis in mitochondria, animals (M00873)
- Tetrahydrobiopterin biosynthesis, GTP => BH4 (M00842)
- Arginine biosynthesis, ornithine => arginine (M00844)
- Glycogen degradation, glycogen => glucose-6P (M00855)
- Glycogen biosynthesis, glucose-1P => glycogen/starch (M00854)
- Lipoic acid biosynthesis, eukaryotes, octanoyl-ACP => dihydrolipoyl-H (M00882)
- Lipoic acid biosynthesis, animals and bacteria, octanoyl-ACP => dihydrolipoyl-H => dihydrolipoyl-E2 (M00883)
- Molybdenum cofactor biosynthesis, GTP => molybdenum cofactor (M00880)
- UDP-GlcNAc biosynthesis, eukaryotes, Fru-6P => UDP-GlcNAc (M00892)
- O-glycan biosynthesis, mannose type (core M3) (M00872)
- beta-Oxidation, peroxisome, tri/dihydroxycholestanoyl-CoA => choloyl/chenodeoxycholoyl-CoA (M00862)
- Pyrimidine deoxyribonucleotide biosynthesis, UDP => dTTP (M00938)
- Proline degradation, proline => glutamate (M00970)
- Proline metabolism (M00972)
- Guanine ribonucleotide degradation, GMP => Urate (M00959)
- CMP-Neu5Ac/Neu5Gc biosynthesis, animals, UDP-GlcNAc => CMP-Neu5Ac => CMP-Neu5Gc (M00955)
- Betaine metabolism, animals, betaine => glycine (M00974)
- Adenine ribonucleotide degradation, AMP => Urate (M00958)
- NAD biosynthesis, tryptophan => quinolinate => NAD (M00912)
- GPI-anchor remodeling (M00983)
- UDP-GlcNAc biosynthesis, GlcNAc => UDP-GlcNAc (M01003)
- GDP-Man biosynthesis, Man => GDP-Man (M01015)
- GDP-Man biosynthesis, Fru-6P => GDP-Man (M01000)
- C19-Steroid hormone biosynthesis, pregnenolone => testosterone => dihydrotestosterone (M00976)
